One subsystem of filtered-Reactions.tbl (DriesClose/Validation-PaRMMoSaHN), a genome-scale metabolic model of an organism or community that the file does not name: 4 reactions and 1 gene.

- H2O + LACT => D-Glucose + Galactose in the cytosol. Lactose galactohydrolase (EC 3.2.1.108), encoded by NOEMGP_14610.
- H2O + beta-Lactose => beta-D-Glucose + beta D-Galactose in the cytosol. Lactose galactohydrolase (EC 3.2.1.108), encoded by NOEMGP_14610.
- H2O + LACT => Galactose + ALPHA-D-GLUCOSE in the cytosol. Lactose galactohydrolase (EC 3.2.1.108), encoded by NOEMGP_14610.
- H2O + LACT => beta D-Galactose + ALPHA-D-GLUCOSE in the cytosol. Lactose galactohydrolase (EC 3.2.1.108), encoded by NOEMGP_14610.

Subsystem: lactose degradation III